superpathway of purines degradation in plants in an organism or community that the file does not name
Subsystem of Model Exported from COBRA Toolbox (duartetorreserick/Genome-scale_metabolic_reconstruction), a genome-scale metabolic model of an organism or community that the file does not name. It holds 3 reactions and 14 genes.
The model file names no subsystems; reactions are grouped by the subsystem or pathway that their identifiers have in BiGG, VMH, KEGG or MetaCyc, so a group may be only a fragment of its pathway.

1. Guanosine 5'-monophosphate phosphohydrolase, EC 3.1.3.5
   H2O + GMP -> phosphate + guanosine  (cytosol)
   Genes: G_PHVUL.002G045800 [PHVUL.002G045800] or G_PHVUL.007G137100 [PHVUL.007G137100] or G_PHVUL.007G056000 [PHVUL.007G056000] or G_PHVUL.008G089100 [PHVUL.008G089100] or G_PHVUL.005G157500 [PHVUL.005G157500] or G_PHVUL.009G058000 [PHVUL.009G058000] or G_PHVUL.009G231200 [PHVUL.009G231200] or G_PHVUL.009G220400 [PHVUL.009G220400] or G_PHVUL.003G122300 [PHVUL.003G122300] or G_PHVUL.003G152500 [PHVUL.003G152500] or G_PHVUL.003G059600 [PHVUL.003G059600] or G_PHVUL.010G137700 [PHVUL.010G137700]

2. AMP aminohydrolase, EC 3.5.4.17, 3.5.4.6
   H+ + H2O + AMP -> ammonium + IMP  (cytosol)
   Genes: G_PHVUL.010G078200 [PHVUL.010G078200] or G_PHVUL.003G070600 [PHVUL.003G070600]

3. Inosine 5'-monophosphate phosphohydrolase, EC 3.1.3.5, 3.1.3.99
   H2O + IMP -> phosphate + inosine  (cytosol)
   Genes: G_PHVUL.002G045800 [PHVUL.002G045800] or G_PHVUL.007G137100 [PHVUL.007G137100] or G_PHVUL.007G056000 [PHVUL.007G056000] or G_PHVUL.008G089100 [PHVUL.008G089100] or G_PHVUL.005G157500 [PHVUL.005G157500] or G_PHVUL.009G058000 [PHVUL.009G058000] or G_PHVUL.009G231200 [PHVUL.009G231200] or G_PHVUL.009G220400 [PHVUL.009G220400] or G_PHVUL.003G122300 [PHVUL.003G122300] or G_PHVUL.003G152500 [PHVUL.003G152500] or G_PHVUL.003G059600 [PHVUL.003G059600] or G_PHVUL.010G137700 [PHVUL.010G137700]

Genes: G_PHVUL.002G045800, G_PHVUL.007G137100, G_PHVUL.007G056000, G_PHVUL.008G089100, G_PHVUL.005G157500, G_PHVUL.009G058000, G_PHVUL.009G231200, G_PHVUL.009G220400, G_PHVUL.003G122300, G_PHVUL.003G152500, G_PHVUL.003G059600, G_PHVUL.010G137700, G_PHVUL.010G078200, G_PHVUL.003G070600